Pathway: 2-Oxocarboxylic acid metabolism - Pseudomonas cimarronensis MAC6
KEGG pathway pcim01210
Organism: Pseudomonas cimarronensis MAC6 (Prokaryotes > Bacteria > other Gammaproteobacteria > Pseudomonadales)
The steps and any description are KEGG's general ones. This genome's genes are matched to them by orthology.
Only part of this genome's gene assignments is listed here.
Class: Pathway map

2-Oxocarboxylic acids, also called 2-oxo acids and alpha-keto acids, are the most elementary set of metabolites that includes pyruvate (2-oxopropanoate), 2-oxobutanoate, oxaloacetate (2-oxosuccinate) and 2-oxoglutarate. This diagram illustrates the architecture of chain extension and modification reaction modules for 2-oxocarboxylic acids. The chain extension module RM001 is a tricarboxylic pathway where acetyl-CoA derived carbon is used to extend the chain length by one. The chain modification modules RM002 (including RM032) and RM033, together with a reductive amination step (RC00006 or RC00036), generate basic and branched-chain amino acids, respectively. The modification module RM030 is used in the biosynthesis of glucosinolates, a class of plant secondary metabolites, for conversion to oxime followed by addition of thio-glucose moiety. Furthermore, the chain extension from 2-oxoadipate to 2-oxosuberate is followed by coenzyme B biosynthesis in methonogenic archaea.

Citrate cycle, first carbon oxidation, oxaloacetate => 2-oxoglutarate (module M00010, complete in this genome):
(1) Oxaloacetate + Acetyl-CoA => Citrate. Citrate + CoA <=> Acetyl-CoA + H2O + Oxaloacetate (R00351, EC 2.3.3.5). Catalysed by 2-methylcitrate synthase: prpC (ACOCLD_14140).
(2) Citrate => Isocitrate. Citrate <=> cis-Aconitate + H2O (R01325, EC 4.2.1.3). Catalysed by aconitate hydratase 2 / 2-methylisocitrate dehydratase: acnB (ACOCLD_13995). Then: Isocitrate <=> cis-Aconitate + H2O (R01900, EC 4.2.1.3). Catalysed by aconitate hydratase 2 / 2-methylisocitrate dehydratase: acnB. Alternatively: Citrate <=> Isocitrate (R01324, EC 4.2.1.3). Catalysed by aconitate hydratase 2 / 2-methylisocitrate dehydratase: acnB.
(3) Isocitrate => 2-Oxoglutarate. Isocitrate + NADP+ <=> Oxalosuccinate + NADPH + H+ (R01899, EC 1.1.1.42). Catalysed by isocitrate dehydrogenase: icd (ACOCLD_13020). Then: Oxalosuccinate <=> 2-Oxoglutarate + CO2 (R00268, EC 1.1.1.42). Catalysed by isocitrate dehydrogenase: icd. Alternatively: Isocitrate + NADP+ <=> 2-Oxoglutarate + CO2 + NADPH + H+ (R00267, EC 1.1.1.42). Catalysed by isocitrate dehydrogenase: icd.

Ornithine biosynthesis, glutamate => ornithine (module M00028, partly present):
(1) L-Glutamate => N-Acetyl-L-glutamate. Acetyl-CoA + L-Glutamate <=> CoA + N-Acetyl-L-glutamate (R00259, EC 2.3.1.1). Catalysed by amino-acid N-acetyltransferase: argA (ACOCLD_02115).
(2) N-Acetyl-L-glutamate => N-Acetyl-L-glutamate 5-phosphate. ATP + N-Acetyl-L-glutamate <=> ADP + N-Acetyl-L-glutamate 5-phosphate (R02649, EC 2.7.2.8). Catalysed by acetylglutamate kinase: argB (ACOCLD_03840).
(3) N-Acetyl-L-glutamate 5-phosphate => N-Acetyl-L-glutamate 5-semialdehyde. N-Acetyl-L-glutamate 5-semialdehyde + Orthophosphate + NADP+ <=> N-Acetyl-L-glutamate 5-phosphate + NADPH + H+ (R03443, EC 1.2.1.38). Catalysed by N-acetyl-gamma-glutamyl-phosphate reductase: argC (ACOCLD_00085).
(4) N-Acetyl-L-glutamate 5-semialdehyde => N-Acetylornithine. Reaction R02283.
(5) N-Acetylornithine => L-Ornithine. Reaction R00669 or R02282.

Further reactions:
  Pyruvate => (S)-2-Acetolactate. (S)-2-Acetolactate + CO2 <=> 2 Pyruvate (R00226, EC 2.2.1.6). Catalysed by acetolactate synthase I/III small subunit: ilvN (ACOCLD_17450).
  2-Oxobutanoate => (S)-2-Aceto-2-hydroxybutanoate. Pyruvate + 2-Oxobutanoate <=> (S)-2-Aceto-2-hydroxybutanoate + CO2 (R08648, EC 2.2.1.6). Catalysed by acetolactate synthase I/III small subunit: ilvN.
  (R)-2-Methylmalate => 2-Methylmaleate. (R)-2-Methylmalate <=> 2-Methylmaleate + H2O (R03896, EC 4.2.1.35). Catalysed by 3-isopropylmalate/(R)-2-methylmalate dehydratase small subunit: leuD (ACOCLD_15515).
  2-Methylmaleate => D-erythro-3-Methylmalate. 2-Methylmaleate + H2O <=> D-erythro-3-Methylmalate (R03898, EC 4.2.1.35). Catalysed by 3-isopropylmalate/(R)-2-methylmalate dehydratase small subunit: leuD.
  alpha-Isopropylmalate => 2-Isopropylmaleate. alpha-Isopropylmalate <=> 2-Isopropylmaleate + H2O (R03968, EC 4.2.1.33). Catalysed by 3-isopropylmalate/(R)-2-methylmalate dehydratase small subunit: leuD.
  2-Isopropylmaleate => (2R,3S)-3-Isopropylmalate. (2R,3S)-3-Isopropylmalate <=> 2-Isopropylmaleate + H2O (R04001, EC 4.2.1.33). Catalysed by 3-isopropylmalate/(R)-2-methylmalate dehydratase small subunit: leuD.
  4-Phospho-L-aspartate => L-Aspartate 4-semialdehyde. L-Aspartate 4-semialdehyde + Orthophosphate + NADP+ <=> 4-Phospho-L-aspartate + NADPH + H+ (R02291, EC 1.2.1.11). Catalysed by aspartate-semialdehyde dehydrogenase: asd (ACOCLD_15505).
  2-Oxoglutarate => Succinyl-CoA. 2-Oxoglutarate + CoA + NAD+ <=> Succinyl-CoA + CO2 + NADH + H+ (R08549, EC 1.2.1.105). Catalysed by dihydrolipoyl dehydrogenase: lpdA (ACOCLD_11415), lpdA (ACOCLD_12120); 2-oxoglutarate dehydrogenase E2 component (dihydrolipoamide succinyltransferase): odhB (ACOCLD_12115).
  2-Oxoadipate => Glutaryl-CoA. 2-Oxoadipate + CoA + NAD+ <=> Glutaryl-CoA + CO2 + NADH + H+ (R01933, EC 1.2.1.-). Catalysed by dihydrolipoyl dehydrogenase: lpdA; 2-oxoglutarate dehydrogenase E2 component (dihydrolipoamide succinyltransferase): odhB.
  Pyruvate => Acetyl-CoA. Pyruvate + CoA + NAD+ <=> Acetyl-CoA + CO2 + NADH + H+ (R00209, EC 1.2.1.104). Catalysed by pyruvate dehydrogenase E1 component: aceE (ACOCLD_05235); dihydrolipoyl dehydrogenase: lpdA.
  3-Methyl-2-oxobutanoic acid => 2-Methylpropanoyl-CoA. 3-Methyl-2-oxobutanoic acid + CoA + NAD+ <=> 2-Methylpropanoyl-CoA + CO2 + NADH + H+ (R01210, EC 1.2.1.25). Catalysed by dihydrolipoyl dehydrogenase: lpdA.
  (S)-3-Methyl-2-oxopentanoic acid => (S)-2-Methylbutanoyl-CoA. (S)-3-Methyl-2-oxopentanoic acid + CoA + NAD+ <=> (S)-2-Methylbutanoyl-CoA + CO2 + NADH + H+ (R03171, EC 1.2.1.25). Catalysed by dihydrolipoyl dehydrogenase: lpdA.
  alpha-Isopropylmalate => (2R,3S)-3-Isopropylmalate. (2R,3S)-3-Isopropylmalate <=> alpha-Isopropylmalate (R10170, EC 4.2.1.33). Catalysed by 3-isopropylmalate/(R)-2-methylmalate dehydratase small subunit: leuD.
  4-Methyl-2-oxopentanoate => 3-Methylbutanoyl-CoA. 4-Methyl-2-oxopentanoate + CoA + NAD+ <=> 3-Methylbutanoyl-CoA + CO2 + NADH + H+ (R01651, EC 1.2.1.25). Catalysed by dihydrolipoyl dehydrogenase: lpdA.

Modules complete in this genome:
  Citrate cycle, first carbon oxidation, oxaloacetate => 2-oxoglutarate (M00010)
